One subsystem of EMBL GEMs Comamonas testosteroni TK102, a genome-scale metabolic model of Comamonas testosteroni TK102: 4 reactions and 7 genes.
The model file names no subsystems; reactions are grouped by the subsystem or pathway that their identifiers have in BiGG, VMH, KEGG or MetaCyc, so a group may be only a fragment of its pathway.

- Dihydroxyacetone phosphate -> Methylglyoxal + Phosphate in the cytosol. Methylglyoxal synthase (EC 4.2.3.3), encoded by WP_019043766.1 (can also be spontaneous).
- H+ + Methylglyoxal + Nicotinamide adenine dinucleotide phosphate - reduced -> Acetol + Nicotinamide adenine dinucleotide phosphate in the cytosol. Aldose reductase (methylglyoxal) (EC 1.1.1.-), encoded by WP_003058894.1 or WP_019042777.1 or WP_043372774.1.
- Reduced glutathione + Methylglyoxal -> (R)-S-Lactoylglutathione in the cytosol. Lactoylglutathione lyase (EC 4.4.1.5), encoded by WP_043376484.1.
- H2O + (R)-S-Lactoylglutathione -> Reduced glutathione + H+ + D-Lactate in the cytosol. Hydroxyacylglutathione hydrolase (EC 3.1.2.6), encoded by WP_043371933.1 or WP_043372357.1.

Subsystem: Methylglyoxal Metabolism